Reactions with no subsystem in Cutibacterium acnes HL096PA1
Subsystem of 1134454.3 (emmamglass/PATHGENN), a genome-scale metabolic model of Cutibacterium acnes HL096PA1. It holds 155 reactions and 147 genes.
The model names genes by KEGG entries, such as micg:GJV80_20440. These are probably homologs, not this organism's own genes.

1. N-Acetylmuramoyl-Ala amidohydrolase, EC 3.5.1.28
   N-Acetylmuramoyl-Ala + H2O ⇌ N-Acetyl-D-muramoate + L-Alanine  (cytosol)
   Genes: micg:GJV80_20440 or bcy:Bcer98_3768 or cth:Cthe_0605 or dpm:FNV33_04275 or bai:BAA_5501 or scg:SCI_1345 or ocb:CV093_18635 or pach:PAGK_0127

2. Protein biosynthesis
   0.5 L-Alanine + 0.25 L-Arginine + 0.5 L-Asparagine + 0.5 L-Aspartate + 0.05 L-Cysteine + 0.25 L-Glutamine + 0.5 L-Glutamate + 0.5 Glycine + 0.05 L-Histidine + 0.5 L-Isoleucine + 0.5 L-Leucine + 0.5 L-Lysine + 0.25 L-Methionine + 0.5 L-Phenylalanine + 0.25 L-Proline + 0.5 L-Serine + 0.5 L-Threonine + 0.05 L-Tryptophan + 0.25 L-Tyrosine + 0.5 L-Valine + H2O + 20 ATP → Protein biosynthesis + 20 ADP + 20 Phosphate  (cytosol)

3. Biomass Reaction
   0.4 Protein biosynthesis + 0.15 RNA transcription + 0.05 DNA replication + 0.05 Lipid + 0.2 Cell Wall polymer + 0.2 Cofactor Pool + 20 H2O + 20 ATP → Biomass + 20 ADP + 20 Phosphate  (cytosol)

4. Protein synthesis (B. subtilis)
   0.4928 L-Glutamate + 0.7723 Glycine + 0.5051 L-Alanine + 0.6114 L-Lysine + 0.2801 L-Aspartate + 0.3653 L-Arginine + 0.4928 L-Glutamine + 0.4091 L-Serine + 0.2145 L-Methionine + 0.1028 L-Tryptophan + 0.3329 L-Phenylalanine + 0.2097 L-Tyrosine + 0.1073 L-Cysteine + 0.6555 L-Leucine + 0.1546 L-Histidine + 0.3041 L-Proline + 0.2801 L-Asparagine + 0.5807 L-Valine + 0.3526 L-Threonine + 0.5107 L-Isoleucine ⇌ Protein  (cytosol)

5. L-Leucyl-tRNA:protein leucyltransferase, EC 2.3.2.6
   Protein + L-Leucyl-tRNA ⇌ L-Leucyl-protein + tRNA  (cytosol)
   Genes: pach:PAGK_2123

6. rxn05787
   Protein ⇌ L-Glutamyl-tRNA-Glu  (cytosol)

7. L Glutamate Trna Glu Ligase Amp Forming
   33 ATP + 26 L-Glutamate + 12 tRNA-Glu ⇌ 22 PPi + 43 AMP + 39 H+ + 6 L-Glutamyl-tRNA-Glu  (cytosol)

8. Protein Synthesis C
   1.527 L-Glutamate + 0.044 Glycine + 1.153 L-Alanine + 5.7e-05 L-Lysine + 0.414 L-Aspartate + 0.096 L-Arginine + 0.612 L-Serine + 0.123 L-Methionine + 0.004 L-Tryptophan + 0.313 L-Phenylalanine + 0.244 L-Tyrosine + 1.509 L-Leucine + 0.091 L-Histidine + 0.762 L-Proline + 0.249 L-Valine + 0.175 L-Threonine + 0.464 L-Isoleucine + 0.031 L-Cystine ⇌ Protein  (cytosol)

9. Monocarboxylic acid amide amidohydrolase, EC 3.5.1.4
   Monocarboxylic acid amide + H2O ⇌ NH3 + Carboxylic acid  (cytosol)
   Genes: lagg:B0E33_10030 or vei:Veis_0353 or bsed:DN745_04490 or pac:PPA2054 or pak:HMPREF0675_5120

10. 2-Acylglycerol Acylhydrolase, EC 3.1.1.23
   2-Glyceride + H2O ⇌ Carboxylic acid + H+ + Glycerol  (cytosol)
   Genes: dja:HY57_04345

11. ATP:adenylylsulfate 3'-phosphotransferase, EC 2.7.1.25
   Adenylylselenate + ATP ⇌ 3'-Phosphoadenylylselenate + ADP + H+  (cytosol)
   Genes: dvn:HQ394_03370 or rop:ROP_09870 or aol:S58_11700 or brk:CWS35_01960 or nio:NITINOP_1277

12. acyl-ACP:1-acyl-sn-glycerol-3-phosphate 2-O-acyltransferase, EC 2.3.1.51
   Acyl-[acyl-carrier protein] + 1-Acyl-sn-glycerol 3-phosphate ⇌ ACP + 1,2-diacyl-sn-glycerol 3-phosphate  (cytosol)
   Genes: pak:HMPREF0675_3793 or pac:PPA2237 or acij:JS278_02077 or pac:PPA1360

13. glycoprotein-phosphatidylinositol phosphatidohydrolase, EC 3.1.4.50
   H2O ⇌ 1,2-diacyl-sn-glycerol 3-phosphate  (cytosol)

14. Fatty acid biosynthesis (n-C15:1)
   11 NADPH + 17 H+ + Propionyl-CoA + 6 Malonyl-acyl-carrierprotein- ⇌ pentadecenoyl-ACP (C15:1ACP) + 6 H2O + 11 NADP + CoA + 6 CO2 + 5 ACP  (cytosol)

15. acyl-[acyl-carrier-protein] synthetase (n-C17:0), EC 6.2.1.20
   heptadecanoate (n-C17:0) + ATP + ACP ⇌ heptadecanoyl-ACP (n-C17:0ACP) + PPi + AMP  (cytosol)

16. b-ketoacyl synthetase (C17:0), EC 2.3.1.41
   12 NADPH + 12 H+ + 6 Malonyl-acyl-carrierprotein- + Fatty Acid (n-C5:0 ACP) ⇌ 6 H2O + 12 NADP + 6 CO2 + 6 ACP + heptadecanoyl-ACP (n-C17:0ACP)  (cytosol)

17. acyl-[acyl-carrier-protein] synthetase (n-C13:0), EC 6.2.1.20
   Iso-C13:0 + ATP + ACP ⇌ Iso-C13:0 ACP + PPi + AMP  (cytosol)

18. b-ketoacyl synthetase (Iso-C13:0), EC 2.3.1.41
   Iso-C7:0 ACP + 6 NADPH + 6 H+ + 3 Malonyl-acyl-carrierprotein- ⇌ 3 H2O + 6 NADP + 3 CO2 + 3 ACP + Iso-C13:0 ACP  (cytosol)

19. acyl-[acyl-carrier-protein] synthetase (n-C17:1), EC 6.2.1.20
   heptadecenoate (n-C17:1) + ATP + ACP ⇌ heptadecenoyl ACP (C17:1ACP) + PPi + AMP  (cytosol)

20. b-ketoacyl synthetase (C17:1), EC 2.3.1.41
   13 NADPH + 20 H+ + Propionyl-CoA + 7 Malonyl-acyl-carrierprotein- ⇌ 7 H2O + 13 NADP + CoA + 7 CO2 + 6 ACP + heptadecenoyl ACP (C17:1ACP)  (cytosol)

21. acyl-[acyl-carrier-protein] synthetase (n-C15:1), EC 6.2.1.20
   pentadecenoate (n-C15:1) + ATP + ACP ⇌ pentadecenoyl-ACP (C15:1ACP) + PPi + AMP  (cytosol)

22. acyl-[acyl-carrier-protein] synthetase (n-C15:0), EC 6.2.1.20
   pentadecanoate (n-C15:0) + ATP + ACP ⇌ pentadecanoyl-ACP (n-C15:0ACP) + PPi + AMP  (cytosol)

23. b-ketoacyl synthetase (C15:0), EC 2.3.1.41
   Fatty Acid (n-C5:0 ACP) + 10 NADPH + 10 H+ + 5 Malonyl-acyl-carrierprotein- ⇌ 5 H2O + 10 NADP + 5 CO2 + 5 ACP + pentadecanoyl-ACP (n-C15:0ACP)  (cytosol)

24. Dolichyl-Diphosphooligosaccharide:Protein-L-Asparagine Oligopolysaccharidotransferase, EC 2.4.1.119, 2.4.99.18
   Protein asparagine + Oligosaccharide-PP-Dol ⇌ Glycoprotein with the oligosaccharide chain attached by N-glycosyl linkage to protein L-asparagine + Dolichyl diphosphate  (cytosol)
   Genes: nfn:NFRAN_1376

25. L-lysine:[tRNA(Ile2)]-cytidine34 ligase (AMP-forming), EC 6.3.4.19
   [tRNA(Ile2)]-cytidine34 + L-Lysine + ATP ⇌ [tRNA(Ile2)]-lysidine34 + H2O + PPi + AMP  (cytosol)
   Genes: pac:PPA0258

26. 3'(2'),5'-BISPHOSPHATE-NUCLEOTIDASE-RXN, EC 3.1.3.7
   Adenosine 3-5-bisphosphate + H2O → Phosphate + AMP  (cytosol)
   Genes: pri:PRIO_2916 or pak:HMPREF0675_4367 or dal:Dalk_2742 or kst:KSMBR1_2007

27. Cellulose Synthase (Udp-Forming), EC 2.4.1.12
   UDP-glucose ⇌ Cellulose + UDP  (cytosol)
   Genes: kpr:KPR_5020

28. R06200, EC 3.2.1.4, 3.2.1.91
   H2O + 2 Cellulose ⇌ CELB  (cytosol)
   Genes: mhos:CXR34_16780

29. L-1-Pyrroline-3-hydroxy-5-carboxylate:NAD+ oxidoreductase, EC 1.5.1.12
   3-Hydroxy-L-1-pyrroline-5-carboxylate + 2 H2O + NAD → (2S,4R)-2-amino-4-hydroxypentanedioate + NADH + ADP  (cytosol)
   Genes: pach:PAGK_1509 or brn:D1F64_02990

30. L-1-Pyrroline-3-hydroxy-5-carboxylate:NADP+ oxidoreductase, EC 1.5.1.12
   2 H2O + NADP + 3-Hydroxy-L-1-pyrroline-5-carboxylate → NADPH + ADP + (2S,4R)-2-amino-4-hydroxypentanedioate  (cytosol)
   Genes: pach:PAGK_1509 or brn:D1F64_02990

31. CTP: 2-C-Methyl-D-erythritol 4-phosphate cytidylyltransferase, EC 2.7.7.60
   4--cytidine5-diphospho-2-C-methyl-D-erythritol + PPi → 2-C-methyl-D-erythritol4-phosphate + ADP + CTP  (cytosol)
   Genes: pak:HMPREF0675_3395

32. CTP,CTP,ATP:tRNA cytidylyl,cytidylyl,adenylyltransferase, EC 2.7.7.72
   tRNA precursor + ATP + 2 CTP ⇌ tRNA with a 3' CCA end + 3 PPi  (cytosol)
   Genes: gfo:GFO_2283

33. ATP:tRNA adenylyltransferase, EC 2.7.7.72
   tRNA with a 3' CC + ATP ⇌ PPi + H+ + tRNA with a 3' CCA end  (cytosol)
   Genes: gfo:GFO_2283

34. CTP:tRNA cytidylyltransferase, EC 2.7.7.72
   CTP + tRNA precursor ⇌ tRNA with a 3' cytidine + PPi  (cytosol)
   Genes: gfo:GFO_2283

35. CTP:tRNA cytidylyltransferase, EC 2.7.7.72
   CTP + tRNA with a 3' cytidine ⇌ tRNA with a 3' CC + PPi + H+  (cytosol)
   Genes: gfo:GFO_2283

36. RNA transcription
   0.5 CTP + 0.5 UTP + 2 ATP + 0.5 GTP + H2O → RNA transcription + 2 ADP + 2 Phosphate + PPi  (cytosol)

37. R05659
   2-Inosose → D-2,3-Diketo 4-deoxy-epi-inositol + H2O  (cytosol)
   Genes: pak:HMPREF0675_3510 or phl:KKY_3862 or aalg:AREALGSMS7_04003

38. dTDPglucose 4-epimerase, EC 5.1.3.2
   dTDPglucose ⇌ dTDP-galactose  (cytosol)
   Genes: kfl:Kfla_2495 or pac:PPA0069

39. Dihydrolipoamide Dehydrogenase, EC 1.8.1.4
   NAD + Dihydrolipoamide ⇌ Lipoamide + NADH + H+  (cytosol)
   Genes: mac:MA_1652 or dru:Desru_3401 or pak:HMPREF0675_4290

40. 3-Methyl-2-Oxobutanoate:Lipoamide Oxidoreductase(Decarboxylating And Acceptor-2-Methylpropanoylating), EC 1.2.4.4
   H+ + 3-Methyl-2-oxobutanoate + Lipoamide → S-(2-Methylpropionyl)-dihydrolipoamide + CO2  (cytosol)
   Genes: sta:STHERM_c19760

41. 2-oxoisovalerate dehydrogenase, putative / 3-methyl-2-oxobutanoate dehydrogenase, putative / branched-chain alpha-keto acid dehydrogenase E1 alpha subunit, putative, EC 1.2.4.4
   2-Oxo-3-methylvalerate + H+ + Lipoamide ⇌ S-(2-Methylbutanoyl)-dihydrolipoamide + CO2  (cytosol)
   Genes: sta:STHERM_c19760

42. 4-Methyl-2-Oxopentanoate:[Dihydrolipoyllysine-Residue (2-Methylpropanoyl)Transferase] Lipoyllysine 2-Oxidoreductase (Decarboxylating, Acceptor-2-Methylpropanoylating), EC 1.2.4.4
   4MOP + Lipoamide ⇌ S-(3-Methylbutanoyl)-dihydrolipoamide-E + CO2  (cytosol)
   Genes: sta:STHERM_c19760

43. PYRUVATEDECARB-RXN, EC 1.2.4.1
   Pyruvate + H+ + Lipoamide → CO2 + S-Acetyldihydrolipoamide  (cytosol)
   Genes: pak:HMPREF0675_4049 or pak:HMPREF0675_5145 or pak:HMPREF0675_5144

44. cyanophycinase, EC 3.4.15.6
   2 [L-Asp(4-L-Arg)]n+1 + H2O ⇌ (2S)-2-{[(3S)-3-azaniumyl-3-carboxylatopropanoyl]amino}-5-{[azaniumyl(imino)methyl]amino}pentanoate + Cyanophycin  (cytosol)
   Genes: leif:HF024_18220

45. 4-(phosphonooxy)threonine:NAD oxidoreductase, EC 1.1.1.262
   NAD + 4-(Phosphonooxy)-threonine → NADH + CO2 + 3-Amino-2-oxopropyl phosphate  (cytosol)
   Genes: rhj:HZY79_12550

46. Purine-Nucleoside:Phosphate Ribosyltransferase, EC 2.4.2.1
   Purine + Ribose 1-phosphate → Nebularine + Phosphate  (cytosol)
   Genes: pav:TIA2EST22_08455

47. ATP:N-acetyl-D-glucosamine 1-phosphotransferase, EC 2.7.1.162
   ATP + N-Acetyl-beta-D-glucosamine ⇌ 2-acetamido-2-deoxy-1-O-phosphonato-alpha-D-glucopyranose + ADP + H+  (cytosol)
   Genes: cgrn:4412665_01849 or sgn:SGRA_0649

48. (S)-2-Acetolactate pyruvate-lyase (carboxylating), EC 2.2.1.6
   2-Hydroxyethyl-ThPP + Pyruvate ⇌ TPP + (2S)-2-hydroxy-2-methyl-3-oxobutanoate  (cytosol)
   Genes: paz:TIA2EST2_06760 or prl:BCB70_03490

49. (S)-2-Aceto-2-hydroxybutanoate pyruvate-lyase (carboxylating), EC 2.2.1.6
   2-Oxobutyrate + 2-Hydroxyethyl-ThPP ⇌ 2-Aceto-2-hydroxybutanoate + TPP  (cytosol)
   Genes: paz:TIA2EST2_06760 or prl:BCB70_03490

50. 2-Acetolactate pyruvate-lyase (carboxylating), EC 2.2.1.6
   Pyruvate + 2-Hydroxyethyl-ThPP ⇌ TPP + ALCTT  (cytosol)
   Genes: paz:TIA2EST2_06760 or prl:BCB70_03490

51. Aconitate Hydratase, Glyoxysome, EC 4.2.1.3
   Citrate ⇌ Isocitrate  (cytosol)
   Genes: pac:PPA1061

52. Citrate Oxaloacetate-Lyase (Forming Acetate From The Pro-S Carboxymethyl Group Of Citrate), EC 4.1.3.6
   Citrate ⇌ Acetate + Oxaloacetate  (cytosol)
   Genes: pac:PPA1919

53. O3-Acetyl-L-serine acetate-lyase (adding hydrogen sulfide), EC 2.5.1.47, 2.5.1.49
   H2S2O3 + O-Acetyl-L-serine + trdrd ⇌ Sulfite + Acetate + H+ + L-Cysteine + trdox  (cytosol)
   Genes: pfla:Pflav_073950 or pac:PPA0963

54. biotin synthase (ala-L producing)
   L-Cysteine + Dethiobiotin → L-Alanine + 2 H+ + BIOT  (cytosol)

55. Cofactor Pool
   0.005 BIOT + 0.005 PAN + 0.005 Pyridoxol + 0.005 Folate + 0.005 Nicotinamide + 0.005 ABEE + 0.005 Riboflavin + 0.005 Thiamin + 0.005 Co2+ + 0.005 Mn2+ + 0.005 Mg + 0.005 Na+ + 0.005 Ca2+ + 0.005 Fe2+ + 0.005 K+ + 0.005 Cl- + 0.005 Acetyl-CoA + 0.0005 CoA + 0.0005 FAD + 0.005 NAD + 0.005 NADH + 0.005 NADP + 0.005 NADPH + 0.005 ATP + 0.005 ADP + 0.5 Phosphate + 0.005 PPi + 0.005 GTP + 0.005 GDP → Cofactor Pool  (cytosol)

56. rxn11118
   2 L-Cysteine → 2 H+ + L-Cystine  (cytosol)

57. 2-oxoglutarate synthase, EC 1.2.7.3
   CO2 + H+ + Succinyl-CoA + Reducedferredoxin ⇌ CoA + 2-Oxoglutarate + Oxidizedferredoxin  (cytosol)
   Genes: pach:PAGK_1820 or pak:HMPREF0675_4961

58. (FeFe)-hydrogenase, EC 1.12.7.2, 1.12.99.-
   2 H+ + 2 Reducedferredoxin ⇌ H2 + 2 Oxidizedferredoxin  (cytosol)
   Genes: thg:TCELL_1277 or mfo:Metfor_0144 or rrf:F11_01620 or vai:BU251_04515 or hut:Huta_2228 or barc:AOA65_1904

59. glutathione-disulfide reductase, EC 1.8.1.7
   NADH + H+ + Oxidized glutathione ⇌ NAD + 2 GSH  (cytosol)
   Genes: llm:llmg_2331

60. Cyanoglycoside glucohydrolase, EC 3.2.1.21
   Cyanoglycoside + H2O ⇌ Cyanohydrin + D-Glucose  (cytosol)
   Genes: lxy:O159_27230 or noa:BKM31_32915 or now:GBF35_11770

61. B-Galactosidase, EC 3.2.1.108, 3.2.1.23
   Galactose + D-Glucose → LACT + H2O  (cytosol)
   Genes: alus:STSP2_02529 or ttm:Tthe_1930 or pak:HMPREF0675_4752

62. Atp:L-Selenomethione S-Adenosyltransferase, EC 2.5.1.6
   Selenomethionine + H2O + ATP ⇌ Se-Adenosylselenomethionine + Phosphate + PPi + H+  (cytosol)
   Genes: pac:PPA1193

63. rxn03282, EC 1.1.1.1
   5beta-Cholestane-3alpha,7alpha,26-triol + NAD ⇌ 3alpha,7alpha-Dihydroxy-5beta-cholestan-26-al + NADH + H+  (cytosol)
   Genes: wei:EQG49_11970 or reh:H16_B1699

64. 3alpha,7alpha-Dihydroxy-5beta-cholestan-26-al:NAD+ oxidoreductase, EC 1.2.1.3
   H2O + NAD + 3alpha,7alpha-Dihydroxy-5beta-cholestan-26-al ⇌ 3alpha,7alpha-Dihydroxy-5beta-cholestanate + NADH + 2 H+  (cytosol)
   Genes: sld:T261_0279

65. 2-Propyn-1-al:NAD+ oxidoreductase, EC 1.2.1.3
   2-Propyn-1-al + H2O + NAD ⇌ Propynoate + NADH + 2 H+  (cytosol)
   Genes: sld:T261_0279

66. L-serine:tRNASec ligase (AMP-forming), EC 6.1.1.11
   tRNA(Sec) + ATP + L-Serine ⇌ L-Seryl-tRNA(Sec) + 2 ADP + PPi + AMP  (cytosol)
   Genes: pac:PPA2219

67. (Deoxyribonucleotide)n:5'-phospho-(deoxyribonucleotide)m ligase (AMP-forming, NMN-forming), EC 6.5.1.2
   DNA 5'-phosphate + NAD ⇌ DNA + AMP + Nicotinamide ribonucleotide  (cytosol)
   Genes: rum:CK1_05510 or pak:HMPREF0675_4663

68. (Deoxyribonucleotide)n:5'-phospho-(deoxyribonucleotide)m ligase (AMP-forming), EC 6.5.1.1
   DNA 5'-phosphate + ATP ⇌ PPi + AMP + DNA  (cytosol)
   Genes: dts:BI380_23280

69. UDP-glucose:ditrans,octacis-undecaprenyl-phosphate glucose phosphotransferase, EC 2.7.8.31
   (2Z,6Z,10Z,14Z,18Z,22Z,26Z,30Z,34E,38E)-3,7,11,15,19,23,27,31,35,39,43-undecamethyltetratetraconta-2,6,10,14,18,22,26,30,34,38,42-undecaen-1-yl phosphate + UDP-glucose ⇌ alpha-D-Glucopyranosyl-diphospho-ditrans,octacis-undecaprenol + UMP  (cytosol)
   Genes: agv:OJF2_64560

70. Starch Synthase, EC 2.4.1.21
   ADPglucose ⇌ ADP + Amylose  (cytosol)
   Genes: pak:HMPREF0675_3706

71. 1,4-alpha-glucan branching enzyme / starch branching enzyme class II (SBE2-1), EC 2.4.1.18
   2 Amylose ⇌ Starch  (cytosol)
   Genes: pac:PPA1111 or serj:SGUI_2242

72. [matodextrin has been excluded, C unbalanced]beta-amylase (BMY1) / 1,4-alpha-D-glucan maltohydrolase, EC 3.2.1.2
   H2O + Starch ⇌ Maltose  (cytosol)
   Genes: pacc:PAC1_05830 or pak:HMPREF0675_3653

73. Alpha-Amylase, Amy3, Putative / 1,4-Alpha-D-Glucan Glucanohydrolase, Putative, EC 3.2.1.1
   Starch ⇌ Dextrin  (cytosol)
   Genes: pacc:PAC1_05830

74. ADP Glucose Pyrophosphorylase, EC 2.7.7.27
   50 ATP + 50 Glucose-1-phosphate ⇌ 50 ADP + 50 PPi + Starch  (cytosol)

75. Udp Glucose Nad 6 Oxidoreductase
   H2O + NAD + UDP-glucose → UDPglucuronate + NADH + 4 H+  (cytosol)
   Genes: pac:PPA0593

76. 2-Methyl-3-oxopropanoate:NAD+ oxidoreductase (CoA-propanoylating), EC 1.2.1.27
   3-Oxo-2-methylpropanoate + NAD + CoA ⇌ NADH + CO2 + Propionyl-CoA  (cytosol)
   Genes: pak:HMPREF0675_3499

77. Fatty acid biosynthesis (n-C5:0)
   2 NADPH + 3 H+ + Propionyl-CoA + Malonyl-acyl-carrierprotein- ⇌ Fatty Acid (n-C5:0 ACP) + H2O + 2 NADP + CoA + CO2  (cytosol)

78. biotin carboxylase, EC 6.3.4.14
   ATP + H2CO3 + Holo-[carboxylase] ⇌ Carboxybiotin-carboxyl-carrier protein + ADP + Phosphate + H+  (cytosol)
   Genes: pach:PAGK_1648

79. 1.3.1.10-RXN, EC 1.3.1.104, 1.3.1.39
   NADP + Acyl-[acyl-carrier protein] ⇌ trans-2,3-Dehydroacyl-[acyl-carrier protein] + NADPH + H+  (cytosol)
   Genes: aab:A4R43_12615

80. tRNA-guanine:queuine tRNA-ribosyltransferase, EC 2.4.2.29
   Base Q + tRNA guanine ⇌ tRNA queuine + Guanine  (cytosol)
   Genes: pak:HMPREF0675_3983

81. (5-L-Glutamyl)-Peptide:Se-Methylselenocysteine 5-Glutamyltransferase, EC 2.3.2.2
   Se-Methylselenocysteine + (5-L-Glutamyl)-peptide ⇌ 5-L-Glutamyl-Se-methylselenocysteine + Peptide  (cytosol)
   Genes: hpaz:K756_11830

82. gamma-glutamyltranspeptidase family protein, EC 2.3.2.2
   Leukotriene C4 + H2O ⇌ LTD4 + 2-Aminoglutaric acid  (cytosol)
   Genes: hpaz:K756_11830

83. Gamma Glutamyl Beta Aminopropiononitrile Amidohydrolase
   2-Aminoglutaric acid + H+ + L-3-Cyanoalanine → gamma-Glutamyl-3-aminopropiononitrile + H2O + CO2  (cytosol)
   Genes: hpaz:K756_11830

84. NADH:(quinone-acceptor) oxidoreductase, EC 1.6.5.2
   Vitamin K + NADH + H+ ⇌ Reduced Vitamin K + NAD  (cytosol)
   Genes: dat:HRM2_16600 or fki:FK004_05220

85. Pled, EC 2.7.7.65
   2 GTP ⇌ cdiGMP + 2 PPi + 2 H+  (cytosol)
   Genes: cya:CYA_2727 or aua:M673_11680 or paco:AACT_2886 or gba:J421_2715 or rpc:RPC_3308 or pcay:FRD00_14370 or scl:sce1764 or wsu:WS0344 or mbu:Mbur_1899

86. R05617_c
   14 Farnesylfarnesylgeraniol + 37 1-4-Dihydroxy-2-naphthoate ⇌ 27 CO2 + 14 PPi + 135 H+ + 47 2dmmq7  (cytosol)
   Genes: pak:HMPREF0675_5005

87. Plastoquinol:oxidized-plastocyanin oxidoreductase, EC 1.10.9.1
   Plastoquinol-9 + 2 Oxidized plastocyanin ⇌ Plastoquinone A + 2 Reduced plastocyanin + 2 H+  (cytosol)
   Genes: nsr:NS506_02730 or ddn:DND132_0694

88. Plastoquinol:oxidized-plastocyanin oxidoreductase, EC 1.10.9.1
   Plastoquinol-1 + 2 Oxidized plastocyanin ⇌ Plastoquinone-1 + 2 H+ + 2 Reduced plastocyanin  (cytosol)
   Genes: nsr:NS506_02730 or ddn:DND132_0694

89. Dolichyl-phosphate-D-mannose:protein O-D-mannosyltransferase, EC 2.4.1.109
   Protein serine + Dolichyl phosphate D-mannose ⇌ O-D-Mannosylprotein + H+ + Dolichyl phosphate  (cytosol)
   Genes: pak:HMPREF0675_3573

90. 2-dehydro-L-idonate:NADP+ 5-oxidoreductase, EC 1.1.1.274
   2-Dehydro-D-galactonate + NADP ⇌ 2,5-diketo-D-gluconate + NADPH + H+  (cytosol)
   Genes: pak:HMPREF0675_5189

91. 6-Phospho-Beta-D-Glucosyl-(1->4)-D-Glucose 6-Phosphoglucohydrolase, EC 3.2.1.86
   cellobiose 6-phoshate + H2O ⇌ beta-D-Glucose + beta-D-Glucose 6-phosphate  (cytosol)
   Genes: pak:HMPREF0675_3061 or pav:TIA2EST22_05690

92. diphosphate:D-fructose-6-phosphate 1-phosphotransferase, EC 2.7.1.90
   PPi + D-fructose-6-phosphate → ADP + Phosphate + D-fructose-1,6-bisphosphate  (cytosol)
   Genes: pak:HMPREF0675_4153 or pak:HMPREF0675_3093

93. 4,4'-Diapophytoene:Fad Oxidoreductase, EC 1.3.8.2
   (4E,6E,8E,10E,12E,14E,16E,18E,20E)-2,6,10,15,19,23-hexamethyltetracosa-2,4,6,8,10,12,14,16,18,20,22-undecaene + 4 FADH2 → 4 FAD + Dehydrosqualene  (cytosol)
   Genes: mgg:MPLG2_2121

94. Geranylgeranyl Reductase
   Geranylgeranyl diphosphate + NADPH + 5 H+ ⇌ NADP + Phytyl diphosphate  (cytosol)
   Genes: ctm:Cabther_A0150

95. Methanol Hydrogen Peroxide Oxidoreductase, EC 1.11.1.21, 1.11.1.6, 1.11.1.7
   Methanol + H2O2 → Formaldehyde + 2 H2O  (cytosol)
   Genes: pach:PAGK_0097

96. [enzyme]-S-sulfanylcysteine:tRNA-uridine sulfurtransferase(ATP-hydrolysing), EC 2.8.1.4
   tRNA uridine + C15812 + ATP ⇌ C15811 + tRNA containing s2U + PPi + AMP  (cytosol)
   Genes: pak:HMPREF0675_4179

97. tRNA uridine 5-carboxymethylaminomethyl modification
   tRNA containing s2U + Glycine + 5-Formyltetrahydrofolate + AH2 ⇌ tRNA containing cnm5s2U + H2O + Tetrahydrofolate + A  (cytosol)
   Genes: coh:EAV92_19540 or mta:Moth_2519 or alus:STSP2_00322 or xbc:ELE36_20175

98. Butanoyl Coa Acceptor 2 3 Oxidoreductase, EC 1.3.8.1
   Butyryl-CoA + A ⇌ Crotonyl-CoA + AH2  (cytosol)
   Genes: gtn:GTNG_3338 or fnu:FN1424

99. Cyclohexa 1 5 Diene 1 Carbonyl Coa Acceptor Oxidoreductase Aromatizing Atp Forming
   Benzoyl-CoA + 2 H2O + 2 ATP + AH2 ⇌ Cyclohexa-1,5-dienecarbonyl-CoA + 2 Phosphate + A  (cytosol)
   Genes: rpa:RPA0659

100. Nadph:Acceptor Oxidoreductase, EC 1.6.99.1
   NADPH + H+ + A ⇌ NADP + AH2  (cytosol)
   Genes: paej:H70737_16540

101. Histidinol dehydrogenase, EC 1.1.1.23
   H2O + 2 NAD + L-Histidinol ⇌ 2 NADH + 3 H+ + L-Histidine  (cytosol)
   Genes: pak:HMPREF0675_4213

102. L-Serine hydro-lyase (adding homocysteine), EC 4.2.1.22
   L-Serine + Selenohomocysteine ⇌ H2O + Selenocystathionine  (cytosol)
   Genes: arl:AFL94_12370

103. Glucose 6-Phosphate Dehydrogenase (G6P-A), EC 1.1.1.49
   NADP + 6-O-phosphonato-alpha-D-glucopyranose ⇌ NADPH + H+ + 6-phospho-D-glucono-1-5-lactone  (cytosol)
   Genes: pak:HMPREF0675_4630

104. CDP diacylglycerol inositon 3-phosphatidyltransferase
   CDP-1,2-dihexadecanoylglycerol + L-Inositol ⇌ 1-Phosphatidyl-myo-inositol + CMP + H+  (cytosol)

105. phospholipase C
   H2O + 1-Phosphatidyl-myo-inositol ⇌ 1,2-Diacyl-sn-glycerol dihexadecanoyl + H+ + Inositol 1-phosphate  (cytosol)

106. palmitoyl-UDP-glucosyltransferase (monoglucosyl)
   UDP-glucose + 1,2-Diacyl-sn-glycerol dihexadecanoyl ⇌ UDP + Monoglucosyl-1,2 dipalmitoylglycerol  (cytosol)

107. Lipid composition
   0.005 Phosphatidylglycerophosphate ditetradecanoyl + 0.005 Phosphatidylglycerophosphate dihexadecanoyl + 0.005 Phosphatidylglycerol dioctadecanoyl + 0.005 Diglucosyl-1,2 dipalmitoylglycerol + 0.005 Diglucosyl-1,2 dimyristoylglycerol + 0.005 Monoglucosyl-1,2 dipalmitoylglycerol + 0.005 Monoglucosyl-1,2 dimyristoylglycerol → Lipid  (cytosol)

108. palmitoyl-UDP-glucosyltransferase (diglucosyl)
   UDP-glucose + Monoglucosyl-1,2 dipalmitoylglycerol ⇌ UDP + Diglucosyl-1,2 dipalmitoylglycerol  (cytosol)

109. Phospholipase A1 (phosphatidylglycerol, n-C18:0) (periplasm), EC 3.1.1.32
   H2O + Phosphatidylglycerol dioctadecanoyl ⇌ ocdca + 2-Acyl-sn-glycero-3-phosphoglycerol octadecanoyl + H+  (cytosol)

110. Phospholipase PG (S. oneidensis)
   H2O + Phosphatidylglycerol ⇌ 0.06 fa1 + 0.065 fa11 + 0.165 fa3 + 0.075 fa6 + 0.125 octadecenoate + acyl-glycerophosphoglycerol + 0.01 pentadecanoate (n-C15:0) + 0.065 Palmitate + 0.01 ocdca + 0.19 hexadecenoate + 0.035 Iso-C13:0 + 0.015 heptadecanoate (n-C17:0) + 0.125 heptadecenoate (n-C17:1) + 0.06 pentadecenoate (n-C15:1)  (cytosol)

111. Lysophospholipase L (acyl-glycerophosphoglycerol)
   H2O + acyl-glycerophosphoglycerol ⇌ Glycerophosphoglycerol + H+ + 0.36 Palmitate + 0.02 Myristic acid + 0.07 hexadecenoate + 0.5 octadecenoate + 0.05 tetradecenoate  (cytosol)

112. fatty acid synthase (n-C18:1)
   3 NADPH + O2 + 4 H+ + Malonyl-CoA + Palmitate ⇌ 3 H2O + 3 NADP + CoA + CO2 + octadecenoate  (cytosol)

113. (18:1) Desaturase, EC 1.14.99.-
   NADH + O2 + H+ + ocdca ⇌ 2 H2O + NAD + octadecenoate  (cytosol)

114. b-ketoacyl synthetase (n-C18:1)
   15 NADPH + Acetyl-CoA + 22 H+ + 8 Malonyl-CoA ⇌ 7 H2O + 15 NADP + 9 CoA + 8 CO2 + octadecenoate  (cytosol)

115. Episterol Ester Hydrolase, Yeast-Specific (Extracellular)
   H2O + 0.01 episterol ester, yeast-specific ⇌ H+ + 0.02 Palmitate + 0.03 ocdca + 0.015 Myristic acid + 0.01 Episterol + 0.655 hexadecenoate + 0.01 hexacosanoate + 0.27 octadecenoate  (cytosol)

116. Lysophospholipase L2 (2-acylglycerophosphoglycerol, n-C18:0), EC 3.1.1.5
   H2O + 2-Acyl-sn-glycero-3-phosphoglycerol octadecanoyl ⇌ H+ + ocdca + Glycerophosphoglycerol  (cytosol)

117. fatty acid synthase (n-C16:1)
   Myristic acid + 3 NADPH + O2 + 4 H+ + Malonyl-CoA ⇌ hexadecenoate + 3 H2O + 3 NADP + CoA + CO2  (cytosol)

118. b-ketoacyl synthetase (n-C16:1)
   13 NADPH + Acetyl-CoA + 19 H+ + 7 Malonyl-CoA ⇌ 6 H2O + 13 NADP + 8 CoA + 7 CO2 + hexadecenoate  (cytosol)

119. Lysophospholipase L1 (2-acylglycerophosphotidate, n-C14:0) (periplasm), EC 3.1.1.5
   1-tetradecanoyl-sn-glycerol 3-phosphate + H2O ⇌ H+ + Glycerol-3-phosphate + Myristic acid  (cytosol)

120. Phosphatidylglycerol synthase (n-C16:0), EC 2.7.8.5
   Glycerol-3-phosphate + CDP-1,2-dihexadecanoylglycerol ⇌ CMP + Phosphatidylglycerophosphate dihexadecanoyl  (cytosol)

121. Phosphatidylglycerol synthase (n-C14:0), EC 2.7.8.5
   Glycerol-3-phosphate + CDP-1,2-ditetradecanoylglycerol ⇌ CMP + Phosphatidylglycerophosphate ditetradecanoyl  (cytosol)

122. Phospholipase A2 (phosphatidate, n-C14:0) (periplasm), EC 3.1.1.4
   H2O + 1,2-ditetradecanoyl-sn-glycerol 3-phosphate ⇌ 2 H+ + Myristic acid + 1-tetradecanoyl-sn-glycerol 3-phosphate  (cytosol)

123. fatty-acid-CoA thioesterase (tetradecenoate)
   Tetradecenoyl-CoA + H2O ⇌ tetradecenoate + CoA + 2 H+  (cytosol)

124. B-Ketoacyl Synthetase (Iso-C14:0)
   10 NADPH + 14 H+ + 5 Malonyl-CoA + Isobutyryl-CoA ⇌ 4 H2O + 10 NADP + 6 CoA + 5 CO2 + fa1  (cytosol)

125. B-Ketoacyl Synthetase (Iso-C17:0)
   Isovaleryl-CoA + 12 NADPH + 17 H+ + 6 Malonyl-CoA ⇌ 5 H2O + 12 NADP + 7 CoA + 6 CO2 + fa11  (cytosol)

126. B-Ketoacyl Synthetase (Iso-C15:0)
   10 NADPH + 14 H+ + 5 Malonyl-CoA + Isovaleryl-CoA ⇌ 4 H2O + 10 NADP + 6 CoA + 5 CO2 + fa3  (cytosol)

127. B-Ketoacyl Synthetase (Iso-C16:0)
   12 NADPH + 17 H+ + 6 Malonyl-CoA + Isobutyryl-CoA ⇌ 5 H2O + 12 NADP + 7 CoA + 6 CO2 + fa6  (cytosol)

128. diacylglycerol kinase (n-C14:0), EC 2.7.1.107
   1,2-Diacyl-sn-glycerol ditetradecanoyl + ATP ⇌ 1,2-ditetradecanoyl-sn-glycerol 3-phosphate + ADP  (cytosol)

129. CDP-Diacylglycerol pyrophostatase (n-C14:0), EC 3.6.1.26
   CDP-1,2-ditetradecanoylglycerol + H2O ⇌ CMP + H+ + 1,2-ditetradecanoyl-sn-glycerol 3-phosphate  (cytosol)

130. Peptidoglycan synthesis
   Undecaprenyl-diphospho-N-acetylmuramoyl-(N-acetylglucosamine)-L-alanyl-gamma-D-glutamyl-L-lysyl-D-alanyl-D-alanine + Undecaprenyl-diphospho-N-acetylmuramoyl--N-acetylglucosamine-L-ala-D-glu-meso-2-6-diaminopimeloyl-D-ala-D-ala + 4 ATP + H2O → generic peptidoglycan (mass) + Bactoprenyl diphosphate + 0.5 D-Alanine + 4 ADP + 4 Phosphate  (cytosol)

131. Udp-N-Acetylmuramoyl-L-Alanyl-Gamma-D-Glutamyl-L-Lysyl-D-Alanyl-D-Alanine Carboxypeptidase, EC 3.4.17.8
   H2O + UDP-N-acetylmuramoyl-L-alanyl-D-glutamyl-L-lysyl-D-alanyl-D-alanine ⇌ UDP-N-acetylmuramoyl-L-alanyl-D-glutamyl-L-lysyl-D-alanine + D-Alanine  (cytosol)

132. UDP-N-acetylmuramoyl-L-alanyl-gamma-D-glutamyl-L-lysyl-D-alanyl-D-alanine carboxypeptidase
   H2O + UDPMurAc(oyl-L-Ala-D-gamma-Glu-L-Lys-D-Ala-D-Ala) ⇌ D-Alanine + UDP-N-acetylmuramoyl-L-alanyl-D-glutamyl-L-lysyl-D-alanine  (cytosol)

133. Gram positive cell wall biosynthesis
   0.05 Teichoic acid + 1.5 generic peptidoglycan (mass) → Cell Wall polymer  (cytosol)

134. Imidazoleglycerol-phosphate dehydratase
   episterol ester, yeast-specific ⇌ H2O + imidazole acetol-phosphate  (cytosol)

135. Fatty acid oxidation (double bond on odd num. carbon), peroxisomal
   6 H2O + 6 NAD + 5 O2 + 6 CoA + Tetradecenoyl-CoA ⇌ 6 NADH + 7 Acetyl-CoA + 5 H2O2 + 7 H+  (cytosol)

136. acetyl-CoA:phosphinothricin N-acetyltransferase, EC 2.3.1.183
   L-2-Amino-4-(hydroxymethylphosphinyl)butanoate + Acetyl-CoA ⇌ N-Acetylphinothricin + CoA + H+  (cytosol)
   Genes: svc:STVA_27230

137. acyl-CoA:malonyl-CoA C-acyltransferase (decarboxylating, oxoacyl-, EC 2.3.1.161
   Dihydromonacolin L → 11 NADPH + S-Adenosyl-L-methionine + Acetyl-CoA + 10 H+ + 8 Malonyl-CoA  (cytosol)

138. S-adenosyl-L-methionine:rRNA (guanine-N2-)-methyltransferase, EC 2.1.1.171, 2.1.1.172, 2.1.1.173
   rRNA + S-Adenosyl-L-methionine ⇌ rRNA containing N2-methylguanine + S-Adenosyl-homocysteine  (cytosol)
   Genes: pak:HMPREF0675_4868 or pak:HMPREF0675_4530 or dsf:UWK_00711 or lxy:O159_26620 or tpaf:A3L08_04205 or pak:HMPREF0675_5115

139. S-Adenosyl-L-methionine:tRNA (guanine-N1-)-methyltransferase
   tRNA guanine + S-Adenosyl-L-methionine ⇌ tRNA containing N1-methylguanine + S-Adenosyl-homocysteine + H+  (cytosol)
   Genes: pak:HMPREF0675_4493

140. S-adenosyl-L-methionine:rRNA (guanine-N1-)-methyltransferase, EC 2.1.1.187, 2.1.1.188, 2.1.1.51
   S-Adenosyl-L-methionine + rRNA ⇌ rRNA containing N1-methylguanine + S-Adenosyl-homocysteine  (cytosol)
   Genes: pac:PPA1536

141. Octanoyl [Acp] Sulfur Sulfurtransferase
   2 S + Octanoyl-ACP + S-Adenosyl-L-methionine ⇌ 5'-Deoxyadenosine + Lipoyl-ACP + L-Methionine + H+  (cytosol)
   Genes: pak:HMPREF0675_3758

142. Protein N6 Octanoyl Lysine Sulfur Sulfurtransferase
   Protein N6-(octanoyl)lysine + S-Adenosyl-L-methionine + 2 S ⇌ Protein N6-(lipoyl)lysine + L-Methionine + H+ + 5'-Deoxyadenosine  (cytosol)
   Genes: pak:HMPREF0675_3758

143. b-ketoacyl synthetase (Iso-C7:0), EC 2.3.1.41
   2 NADPH + 3 H+ + Isovaleryl-CoA + Malonyl-acyl-carrierprotein- ⇌ Iso-C7:0 ACP + H2O + 2 NADP + CoA + CO2  (cytosol)

144. Ferrochelatase, mitochondrial
   Protoporphyrin ⇌ Heme  (cytosol)

145. myristoyl-UDP-glucosyltransferase (monoglucosyl)
   UDP-glucose + 1,2-Diacyl-sn-glycerol ditetradecanoyl ⇌ UDP + Monoglucosyl-1,2 dimyristoylglycerol  (cytosol)

146. myristoyl-UDP-glucosyltransferase (diglucosyl)
   UDP-glucose + Monoglucosyl-1,2 dimyristoylglycerol ⇌ UDP + Diglucosyl-1,2 dimyristoylglycerol  (cytosol)

147. Sodium Pump, EC 3.6.3.9, 7.2.2.l
   2 K+ [extracellular] + H2O [extracellular] + ATP [cytosol] + 3 Na+ [extracellular] ⇌ 2 K+ [cytosol] + 3 Na+ [cytosol] + ADP [cytosol] + Phosphate [cytosol] + H+ [cytosol]

148. rxn03539, EC 6.3.5.9
   2 H2O + 2 ATP + 2 L-Glutamine + Hydrogenobyrinate ⇌ Hydrogenobyrinate diamide + 2 Phosphate  (cytosol)

149. DNA replication
   dATP + 0.5 dCTP + TTP + 0.5 dGTP + 4 ATP + H2O → DNA replication + 4 ADP + 4 Phosphate + PPi  (cytosol)

150. Teichoic acid biosynthesis
   N-Acetyl-beta-D-mannosaminyl-1,4-N-acetyl-D- glucosaminyldiphosphoundecaprenol + CDPglycerol → CMP + Teichoic acid  (cytosol)

151. QUINOLINATE-SYNTHE-MULTI-RXN
   O2 + L-Aspartate + Glycerone-phosphate ⇌ Phosphate + H2O2 + Quinolinate  (cytosol)

152. Nicotinate Nucleotide Pyrophosphate Phosphoribosyltransferase Carboxylating
   H+ + 5 PRPP + 3 Quinolinate → 6 PPi + 13 CO + 3 Nicotinate ribonucleotide  (cytosol)

153. Dihydroxy-acid dehydratase, mitochondrial
   3-Methyl-2-oxobutanoate → 2-Oxo-3-hydroxyisovalerate  (cytosol)

154. Nitrite:(acceptor) oxidoreductase, EC 1.7.99.4
   Nitrite + 2 Cytochrome c3+ + H2O ⇌ 2 Cytochrome c2+ + Nitrate + 3 H+  (cytosol)
   Genes: pac:PPA0510 or mtu:Rv1736c or pak:HMPREF0675_3554 or pach:PAGK_0527

155. Cytochrome C Oxidase, EC 1.7.2.1, 1.9.3.1
   O2 + 4 H+ + 4 Cytochrome c2+ ⇌ 2 H2O + 4 Cytochrome c3+  (cytosol)
   Genes: pak:HMPREF0675_3770 or cqf:GBG65_17490 or pav:TIA2EST22_03610 or pac:PPA0702